AGORA2 Enterococcus faecalis ERV68: genome-scale metabolic model of Enterococcus faecalis ERV68 (version 2.01)
AGORA2 reconstructs the metabolism of human-associated microbes: drafts from KBase/ModelSEED refined with the DEMETER pipeline (Heinken et al. 2023, PMID 36658342).

The model has 1563 reactions, 1475 metabolites and 1133 genes. Metabolites by compartment: cytosol 1300, extracellular space 175.

Subsystems (reactions, genes):
- Exchange/demand reaction: 189, 139
- Transport, extracellular: 178, 193
- Glycerophospholipid metabolism: 176, 61
- Fatty acid synthesis: 117, 7
- Nucleotide interconversion: 75, 56
- Cell wall biosynthesis: 67, 50
- Glycolysis/gluconeogenesis: 35, 65
- Xenobiotics metabolism: 32, 29
- Folate metabolism: 27, 30
- Pyruvate metabolism: 26, 47
- Pentose phosphate pathway: 26, 33
- Ubiquinone and other terpenoid-quinone biosynthesis: 25, 13
- Arginine and proline metabolism: 23, 39
- Purine catabolism: 22, 30
- Pyrimidine synthesis: 22, 19
- Pyrimidine catabolism: 20, 24
- Methionine and cysteine metabolism: 19, 30
- Fructose and mannose metabolism: 18, 29
- Peptide metabolism: 18, 2
- Flavonoid, isoflavonoid, and polyphenol metabolism: 18, 17
- Valine, leucine, and isoleucine metabolism: 17, 11
- Reactions with no subsystem: 16, 19
- Aminosugar metabolism: 15, 25
- Pentose and glucuronate interconversions: 14, 22
- NAD metabolism: 14, 17
- Miscellaneous: 13, 19
- Glycine, serine, alanine, and threonine metabolism: 13, 18
- Starch and sucrose metabolism: 13, 19
- Phenylalanine metabolism: 13, 16
- CoA synthesis: 12, 15
- Vitamin B12 metabolism: 12, 2
- Purine synthesis: 11, 13
- Terpenoid backbone biosynthesis: 11, 13
- Galactose metabolism: 10, 19
- Thiamine metabolism: 10, 20
- Lysine metabolism: 9, 14
- Propanoate metabolism: 9, 15
- Alanine and aspartate metabolism: 8, 9
- Glutamate metabolism: 8, 11
- Tyrosine metabolism: 7, 14
- Vitamin B6 metabolism: 7, 8
- Heme synthesis: 7, 1
- Vitamin B2 metabolism: 7, 13
- Squalene and cholesterol synthesis: 7, 14
- Glyoxylate and dicarboxylate metabolism: 6, 6
- Tryptophan metabolism: 6, 5
- Beta-alanine metabolism: 6, 10
- Sulfur metabolism: 6, 15
- Sphingolipid metabolism: 6, 10
- Drug metabolism: 6, 7
- Glutathione metabolism: 6, 8
- Plant polysaccharide degradation: 5, 3
- Fatty acid oxidation: 5, 10
- N-glycan degradation: 5, 8
- Citric acid cycle: 5, 7
- Nucleotide sugar metabolism: 5, 12
- Cholesterol metabolism: 5, 6
- Urea cycle: 5, 5
- O-glycan degradation: 5, 6
- Inositol phosphate metabolism: 5, 5
- Selenoamino acid metabolism: 5, 7
- Nucleotide salvage pathway: 4, 8
- Histidine metabolism: 4, 5
- Vitamin A metabolism: 4, 8
- Benzoate degradation: 3, 2
- Zeatin biosynthesis: 3, 3
- Butanoate metabolism: 3, 4
- Biotin metabolism: 3, 7
- ROS detoxification: 3, 6
- Others: 3, 6
- Cyanoamino acid metabolism: 2, 3
- Tropane, piperidine and pyridine alkaloid biosynthesis: 2, 1
- Ascorbate and aldarate metabolism: 2, 5
- Atrazine degradation: 2, 4
- C5-branched dibasic acid metabolism: 2, 3
- Vitamin C metabolism: 2, 1
- Bile acid metabolism: 2, 8
- Geraniol degradation: 2, 4
- tRNA Charging: 2, 1
- Lipopolysaccharide biosynthesis: 2, 3
- Histone phosphorylation: 2, 4
- Limonene and pinene degradation: 2, 2
- Unassigned: 2, 9
- Taurine and hypotaurine metabolism: 2, 2
- Carbon fixation pathways in prokaryotes: 1, 1
- Aminobenzoate degradation: 1, 3
- Methane metabolism: 1, 2
- Caffeine metabolism: 1, 1
- Toluene degradation: 1, 1
- Nicotine degradation: 1, 1
- Heparan sulfate degradation: 1, 2
- Tetrahydrobiopterin metabolism: 1, 1
- Xylene degradation: 1, 1
- Glycosphingolipid metabolism: 1, 2
- Biosynthesis of siderophore group nonribosomal peptides: 1, 2
- Primary amine metabolism: 1, 4
- Chloroalkane and chloroalkene degradation: 1, 1
- Oxidative phosphorylation: 1, 2
- Lipoate metabolism: 1, 2
- CoA catabolism: 1, 1
- Bile acid synthesis: 1, 5